Published model SpoMBEL1693: genome-scale metabolic model of an organism that the file does not name

The model has 1693 reactions, 1546 metabolites and 0 genes. Metabolites by compartment: cytosol 646, mitochondrion 304, nucleus 296, endoplasmic reticulum 126, Golgi apparatus 69, peroxisome 55, vacuole 40, cell 10.
The model file names no subsystems; reactions are grouped by the subsystem or pathway that their identifiers have in BiGG, VMH, KEGG or MetaCyc, so a group may be only a fragment of its pathway.

Subsystems (reactions, genes):
- Reactions with no subsystem: 1272, 0
- Transport: 352, 0
- Exchange and demand reactions: 69, 0

Biomass reaction RXNBiomass: 17.37 ATP [cytosol] + 0.28 CARBOHYDRATE [cell] + 0.01 COF [cell] + 0.036 DNA [cell] + 0.07 PHOSPHOLIPID [cell] + 0.44 Protein [cell] + 0.07 RNA [cell] => 17.37 ADP [cytosol] + 17.37 Phosphate [cytosol]